One subsystem of Generic genome-scale metabolic model of Homo sapiens (saracardoso/Metabolic_Models), a genome-scale metabolic model of Homo sapiens: 1656 reactions (part 1 of 2).

- H+ [extracellular] + inositol-1-phosphate [extracellular] ⇌ H+ [cytosol] + inositol-1-phosphate [cytosol]. Transport of Myo-Inositol 1-Phosphate, Proton Symport, no gene assigned. PMID 8145081.
Boundary reactions, extracellular, both ways: benzo[a]pyrene; naphthalene; aflatoxin B1; trichloroethene; bromobenzene; 7,12-dimethylbenz[a]anthracene; 4-(n-nitrosomethylamino)-1-(3-pyridyl)-1-butanone; 1-nitronaphthalene; 1,1-dichloroethylene; 1,2-dibromoethane; TAG-extraction; chylomicron; SMCFA-blood-pool; propanoate; butyrate; valeric acid; hexanoic acid; heptylic acid; octanoic acid; nonanoic acid; decanoic acid; undecylic acid; NEFA blood pool in; glucose; linoleate; linolenate; phytanic acid; histidine; isoleucine; leucine; lysine; methionine; phenylalanine; threonine; tryptophan; valine; H2O; O2; VLDL; HDL; LDL; chylomicron remnant; VLDL remnant; HDL remnant; LDL remnant; NEFA blood pool out; CO2; alanine; asparagine; glutamine; tyrosine; cysteine; arginine; glycine; proline; serine; aspartate; glutamate; Pi; NH3; sulfate; urate; Fe2+; Na+; HCO3-; H+; zinc; K+; Ca2+; choline; ethanolamine; glycerol; acetate; ornithine; sulfite; phospholipids extracellular pool; methylimidazoleacetic acid; 4-aminobutyrate; dopamine; noradrenaline; 5-hydroxy-L-tryptophan; adrenaline; Fe3+; D-aspartate; D-alanine; ethanol; 5-formyl-THF; PNP; lactose; H2S; 1-methylnicotinamide; thiamin-P; thiamin-PPP; heme; dihydroneopterin; biotin; biocytin; heparan sulfate proteoglycan; keratan sulfate I; keratan sulfate I, degradation product 1; keratan sulfate II (core 2-linked); keratan sulfate II (core 4-linked); chondroitin sulfate A (GalNAc4S-GlcA) proteoglycan; chondroitin sulfate B - dermatan sulfate (IdoA2S-GalNAc4S) proteoglycan; chondroitin sulfate C (GalNAc6S-GlcA) proteoglycan; chondroitin sulfate D (GlcNAc6S-GlcA2S) proteoglycan; chondroitin sulfate E (GalNAc4,6diS-GlcA) proteoglycan; hyaluronate; hyaluronan biosynthesis, precursor 1; de-Fuc form of PA6; PA6; n2m2nmasn; sialyl-Tn antigen; disialyl-T antigen; estradiol-17beta 3-glucuronide; LPL; sarcosine; acetoacetate; pyruvate; (R)-3-hydroxybutanoate; L-lactate; D-lactate; mannose; xylitol; fructose; galactose; ADP-ribose; nicotinate; riboflavin; pyridoxine; pantothenate; folate; retinol; iodide; nitrite; chloride; alpha-tocopherol; alpha-tocotrienol; gamma-tocopherol; gamma-tocotrienol; ITP; dITP; hemoglobin; ascorbate; thiamin; hydrogen-cyanide; homoserine; lepidimoide; leukotriene F4; malonate.
Boundary reactions, extracellular, both ways: oxalate; chitin-component; lipoic acid; glucosamine; selenate; 2-acetyl-1-alkyl-sn-glycero-3-phosphocholine; 1-organyl-2-lyso-sn-glycero-3-phosphocholine; citrulline; apoC-lys; D-xylose; glycophosphatidylinositol-(GPI)-anchored-protein-precursor; 10-formyl-THF; 10-formyl-THF-glu(5); 10-formyl-THF-glu(6); 10-formyl-THF-glu(7); fatty acid pool; 13-cis-retinoyl-glucuronide; 24R,25-dihyoxyvitamin D2; (24R)-24,25-dihydroxycalciol; 4-nitrocatechol; 25-hydroxyvitamin D2; calcidiol; 2-hydroxybutyrate; 2-methylcitrate; 3,4-dihydroxyphenylethyleneglycol; L-dopa; cGMP; L-3-amino-isobutanoate; D-3-amino-isobutanoate; 4-hydroxy-debrisoquine; 4-hydroxyphenylacetate; isocaproic-aldehyde; 4-hydroxy-tolbutamide; 4-nitrophenyl-sulfate; 4-pyridoxate; 5-alpha-dihydrotestosterone; 5alpha-dihydrotestosterone-glucuronide; 5alpha-dihydrotestosterone-sulfate; pentaglutamyl-folate(DHF); 5-hydroxy-omeprazole; 5-methyl-THF; pentaglutamyl-folate(THF); hexaglutamyl-folate(DHF); 6beta-hydroxytestosterone; hexaglutamyl-folate(THF); heptaglutamyl-folate(DHF); heptaglutamyl-folate(THF); L-arabitol; acetaldehyde; acetone; type III A glycolipid; type IIIAb; N-acetylglucosamine; acetylcholine; sialyl(1,3)-sialyl(2,6)-galactosylgloboside; sialyl(2,3)-sialyl(2,6)-galactosylgloboside; 3,8-LD1; disialylgalactosylgloboside; VI3NeuAc-nLc6Cer; adenine; adenosine; ADP; ADP-ribose-2-phosphate; etiocholan-3alpha-ol-17-one 3-glucuronide; 1-alkyl-2-lysoglycerol-3-phosphocholine; AKG; beta-alanine; aldosterone; AMP; androsterone; androsterone-glucuronide; antipyrine; alpha-pinene-oxide; (+)-alpha-pinene; 20alpha-hydroxy-4-pregnen-3-one; aquacob(III)alamin; L-arabinose; bilirubin-bisglucuronoside; bilirubin-monoglucuronoside; bilirubin; cAMP; beta-carotene; (-)-trans-carveol; calcitroic acid; cys-gly; cholate; glycocholate; taurocholate; glycochenodeoxycholate; taurochenodeoxycholate; cholesterol; citrate; CMP; CO; coumarin; creatine; cytosine; L-carnitine; cortisol; corticosterone; cytidine; deoxycytidine; deoxyadenosine; 5-deoxyadenosine; debrisoquin; deoxyguanosine; dehydroascorbic acid; dehydroepiandrosterone sulfate; dihydrofolate; digalactosylceramidesulfate; deoxyinosine; edaravone; 2,6-dimethylheptanoyl-carnitine; dopamine-3-O-sulfate; deoxyribose; deoxyuridine; aflatoxin B1-exo-8,9-epoxide; ebastine; hydroxylated-ebastine; estradiol-17beta; 16-glucuronide-estriol; estrone-glucuronide; estrone 3-sulfate; formate; III3Fuc-nLc6Cer; glycolipid; fucacgalfucgalacglcgalgluside heparan sulfate; IV3NeuAc,III3Fuc-nLc4Cer; IV3Neu5Ac,III4Fuc-Lc4Cer; fucfuc132galacglcgal14acglcgalgluside heparan sulfate; fucfucfucgalacglc13galacglcgal14acglcgalgluside heparan sulfate; fucfucfucgalacglcgal14acglcgalgluside heparan sulfate; lacto-N-fucopentaosyl-III-ceramide; fucgalfucgalacglcgalgluside heparan sulfate; fucosyl-galactosylgloboside; 6-deoxy-L-galactose; gal-glcnac-gal-globoside; galfuc12gal14acglcgalgluside heparan sulfate; galfucgalacglcgal14acglcgalgluside heparan sulfate; galgalfucfucgalacglcgalacglcgal14acglcgalgluside heparan sulfate; galgalgalthcrm heparan sulfate; globoside; GD1beta; (5-L-glutamyl)-L-amino acid; GD1c; GDP; betaine; glycerate; GMP; GP1c.
Boundary reactions, extracellular, both ways: GP1calpha; GQ1b; GQ1balpha; guanosine; GT1a; GSSG; GSH; GTP; guanine; H2O2; 4-hydroxy-17beta-estradiol; umbelliferone; 6-hydroxypaclitaxel; hypoxanthine; IDP; IMP; inositol; inosine; cystine; leukotriene A4; leukotriene B4; leukotriene C4; LTD4; leukotriene E4; limonene; maltose; maltotriose; methanol; L-metanephrine; 3-mercaptolactate-cysteine-disulfide; methylglyoxal; NAD+; NADP+; nicotinamide; nifedipine; hydroxy-nifedipine; NO; norepinephrine sulfate; O2-; 9-O-acetylated-GD3; 9-O-acetylated-GT3; hydroxide; omeprazole; (1R,2S)-naphthalene 1,2-oxide; [protein]-L-lysine; perillyl alcohol; phenylacetylglutamine; phylloquinone; progesterone; D-proline; prostaglandin D2; prostaglandin E1; prostaglandin E2; prostaglandin F2alpha; pyridoxamine; pyridoxal; ribitol; retinoate; retinoyl-glucuronide; ribose; D-serine; (S)-3-sulfolactate; sphingosylphosphorylcholine; sphinganine-1-phosphate; sphingosine-1-phosphate; serotonin; starch structure 1; starch structure 2; succinate; sucrose; D-tagatose; taurine; paclitaxel; thiocyanate; THF; thymine; thymidine; thyroxine; tolbutamide; trehalose; triiodothyronine; 3,5,3-triiodothyronine-4-sulfate; testosterone; testosterone glucuronide; testosterone sulfate; thiosulfate; thromboxane A2; tyramine-O-sulfate; UDP; UMP; uracil; urea; uridine; UTP; vitamin D2; vitamin D3; 12-hydroxydodecanoic acid; 14-hydroxytetradecanoic acid; 16-hydroxyhexadecanoic acid; 19-hydroxytestosterone; galactosylglycerol; maltodecaose; phenylacetylglycine; XTP; itaconate; estriol; etiocholanolone; D-ornithine; D-arginine; ADP-glucose; ADP-mannose; D-ribulose; creatinine; glucose-1,6-bisphosphate; hyodeoxycholate; glycodeoxycholate; L-iduronic acid; 4-nitrophenyl-phosphate; 5-L-gamma-glutamyl; agmatine; D-glucitol; G00022; G00032; G00086; N-acetyl-D-mannosamine; orotate; pyridoxal-phosphate; spermine dialdehyde; xanthurenate; homovanillate; G00040; G00079; G00082; G00083; V3(NeuAc)2-Gb5Cer; n5m2masn; coproporphyrin I; coproporphyrin III; gpi_sig; dgpi_prot heparan sulfate; dem2emgacpail_prot heparan sulfate; glcnac-alpha-1,4-core 2; 3-deoxy-D-glycero-D-galacto-2-nonulosonic acid; eumelanin; core 5; core 7; core 8; mem2emgacpail_prot heparan sulfate; 4-hydroxyretinoic acid; m3gacpail_prot heparan sulfate.
Boundary reactions, extracellular, both ways: spermine; dolichol; glycogen; albumin; 1-Acyl Phosphoglycerol; Fatty Acid 9-Cis-Retinol; adrenic acid; eicosanoate; arachidonate; ATP; Beta-Tocopherol; DPA; ceramide-1P pool; DHA; 1,2-diacylglycerol-LD-TAG pool; (4Z,7Z,10Z,13Z,16Z)-DPA; dihomo-gamma-linolenate; omega-3-arachidonic acid; elaidate; Ley Glycolipid; Leb Glycolipid; (S)-Glycerate; glycogenin G4G7; Glycogen, Structure 4 (Glycogenin-1,6-{2[1,4-Glc], [1,4-Glc]}); Glycogen, Structure 5 (Glycogenin-2[1,4-Glc]); palmitate; palmitolate; cerotic acid; histamine; margaric acid; lignocerate; (6Z,9Z)-octadecadienoic acid; gamma-linolenate; 2-lysolecithin pool; 1-acylglycerol-3P pool; nervonic acid; stearate; oleate; PC-LD pool; PE-LD pool; PG-CL pool; Phytanate; PS-LD pool; pentadecylic acid; retinyl-ester; 9-cis-retinol; 11-cis-retinol; stearidonic acid; TAG-VLDL pool; (6Z,9Z,12Z,15Z,18Z,21Z)-THA; (9Z,12Z,15Z,18Z,21Z)-TPA; (6Z,9Z,12Z,15Z,18Z)-TPA; (9Z,12Z,15Z,18Z)-TTA; EPA; myristic acid; cis-vaccenic acid; Cholesterol Ester; cholesterol-ester pool; cholest-5-ene-3beta,7alpha,24(S)-triol; cholest-5-ene-3beta,7alpha,25-triol; cholest-5-ene-3beta,7alpha,27-triol; 4-aminobutanal; 6-[(1S,2R)-1,2-dihydroxy-3-triphosphooxypropyl]-7,8-dihydropterin; CTP; dGMP; dGTP; glycerone; DHAP; dTMP; dTTP; FAD; formaldehyde; glucose-1-phosphate; isomaltose; 3-keto-beta-D-galactose; lactose-6-phosphate; 3-ketolactose; gamma-glutamyl-beta-cyanoalanine; uroporphyrinogen I; coproporphyrinogen I; gamma-glutamyl-3-aminopropiononitrile; GM2; GM1; PRPP; UDP-glucose; prostaglandin H2; prostaglandin I2; CDP; dTDP; L-3-cyanoalanine; antichymotrypsin; antitrypsin; apoA1; fibrinogen; haptoglobin; plasminogen; prothrombin; m00186s; chitobiose; Chenodeoxycholate; taurolithocholate; glycolithocholate; tauroursodeoxycholate; glycoursodeoxycholate; sulfochenodeoxycholate; Gm4-Pool; glutathionyl-leukotriene C4; S-glutathionyl-2-4-dinitrobenzene; S-glutathionyl-ethacrynic acid; lithocholate; ursodeoxycholate; sulfoglycolithocholate; sulfotaurolithocholate; reverse triiodthyronine; thromboxane B2; prostaglandin A1; prostaglandin A2; prostaglandin B1; prostaglandin B2; prostaglandin C1; prostaglandin C2; prostaglandin D1; prostaglandin D3; prostaglandin E3; prostaglandin F1alpha; prostaglandin F2beta; prostaglandin G2; malonyl-CoA; eicosanoyl-CoA; CoA; 3-oxodocosanoyl-CoA; spermine monoaldehyde; spermidine monoaldehyde 2; spermidine dialdehyde; hypothiocyanite; spermidine monoaldehyde 1; Maltopentaose; beta-casomorphin; beta-casomorphin (1-6); neocasomorphin; neocasomorphin (1-5); apelin-13; apelin-(1-12); Maltoheptaose; maltononaose; Cyanosulfurous Acid Anion; Cyanate; 2,3-cyclic-UMP; 3-UMP; kinetensin.
Boundary reactions, extracellular, both ways: kinetensin 1-7; kinetensin 1-8; neuromedin N; neuromedin N(1-4); kinetensin 1-3; kinetensin 4-8; N-acetyl-seryl-aspartyl-lysyl-proline; N-acetyl-seryl-aspartate; lysyl-proline; hypochlorite; nitryl-chloride; gamma-CEHC-glucuronide; gamma-carboxyethyl-hydroxychroman; UDP-galactose; ceramide pool; D-galactosyl-N-acylsphingosine; alloxan; CDP-ethanolamine; 1,2-Diacyl-Sn-Glycerol (Didodecanoyl, N-C12:0); alpha-CEHC-glucuronide; 3-carboxy-alpha-chromanol; hepoxilin A3; 3-Hydroxy Butyryl Carnitine; 3-Hydroxydodecanoylcarnitine; 3-Hydroxydecanoylcarnitine; 3-Hydroxyhexadecenoylcarnitine; 3-Hydroxyhexadecanoylcarnitine; 3-Hydroxy-Isovaleryl Carnitine; 3-Hydroxyoctadecadienoylcarnitine; 3-Hydroxyoctadecanoyl Carnitine; 3-Hydroxy-Octadecenoyl Carnitine; 3-Hydroxy-Tetradecanoyl Carnitine; 3-Hydroxy Tetradecenoyl-7-Carnitine; 3-Hydroxy Trans7,10-Hexadecadienoyl Carnitine; 3-Hydroxy Trans5,8Tetradecadienoyl Carnitine; Decenoyl Carnitine; Decanoyl Carnitine; Sebacoyl Carnitine; Dodecanedioyl Carnitine; Hexadecanedioic Acid Mono-L-Carnitine Ester; Malonyl Carnitine; O-butanoylcarnitine; Succinyl Carnitine; Tiglyl Carnitine; Glutaryl Carnitine; Hexanoyl Carnitine; Adipoyl Carnitine; Octenoyl Carnitine; L-octanoylcarnitine; Suberyl Carnitine; Dodecenoyl Carnitine; Lauroyl Carnitine; Decadienoyl Carnitine; cis-erucic acid; behenic acid; Docosanedioicacid; Isovaleryl Carnitine; Tetradecadienoyl Carnitine; Tetradecenoyl Carnitine; trans-4-hydroxy-L-proline; cobamide-coenzyme; D-Alanyl-D-Alanine; Beta-Glucans; carnosine; 3alpha,12alpha-dihydroxy-5beta-cholanate; Beta Glucan-Glycocholate Complex; Beta Glucan-Taurocholic Acid Complex; Beta Glucan-Taurodeoxycholic Acid Complex; Glycyl-Glycine; Glycylsarcosine; Gums; Guar Gum-Deoxyxholic Acid Complex; Guar Gum-Glycocholate Complex; Guar Gum-Taurocholic Acid Complex; Leucyl-Glycine; Leucylleucine; Pectin; Pectin-Deoxycholic Acid Complex; Pectin-Glycocholate Complex; Pectin-Taurocholic Acid Complex; Psyllium; Psillium-Glycocholic Acid Complex; Psyllium-Taurocholic Acid Complex; Psyllium-Taurodeoxycholic Acid Complex; S-Sulfo-L-Cysteine; taurodeoxycholate; cysteamine; dephospho-CoA; FMN; hypotaurine; phosphopantetheine; pantetheine; ubiquinone; ubiquinol; 4-hydroxyphenylpyruvate; 3-methyl-2-oxobutyrate; 2-oxo-3-methylvalerate; 4-methyl-2-oxopentanoate; 5-methylthioadenosine; 5-oxoproline; SAH; AICAR; anthranilate; N-carbamoyl-L-aspartate; 2-phospho-D-glycerate; 5-hydroxyindoleacetate; 3-ureidopropionate; phosphocholine; L-cystathionine; dCMP; dimethylglycine; ethanolamine-phosphate; sn-glycerol-3-PC; glyceraldehyde; guanidinoacetate; homocysteine; isocitrate; 4-hydroxy-2-quinolinecarboxylic acid; L-2-aminoadipate; kynurenine; PEP; quinolinate; xanthosine-5-phosphate; xanthosine; 3-phospho-D-glycerate; 3-hydroxyanthranilate; UDP-glucuronate; 3-hydroxy-L-kynurenine; nicotinate ribonucleotide; orotidine-5-phosphate; sn-glycerol-3-phosphate; argininosuccinate; O-acetylcarnitine; O-propanoylcarnitine; (6Z,9Z)-octadecadienoylcarnitine; octadecenoylcarnitine(5); stearoylcarnitine; L-palmitoylcarnitine; palmitoleoyl-carnitine; 3-Methyl-Thio-Propionate; 8,9-EET; 12(S)-HPETE; 15(S)-HPETE; 15-Keto-Prostaglandin F2A; 21-Hydroxypregnenolone; 2-oxoadipate; 4-hydroxyphenyllactate; 3-hydroxyisobutyrate; hydracrylate; 3-(3-Hydroxy-Phenyl)Propionate Hydroxy Derivative Glucuronide.
Boundary reactions, extracellular, both ways: 3-Methylhistidine; 3-ureidoisobutyrate; 4-acetamidobutanoate; gamma-butyrobetaine; dihydrothymine; 5,6-Dihydrouracil; 5(S)-HPETE; provitamin D3; Acetyl-Glycine; Acetyl-L-Lysine; N-acetylornithine; Acetyl-Threonine; Adipic Acid; 2-Hydroxyadipic Acid; SAM; 19-Hydroxyandrost-4-Ene-3,17-Dione; O-Arachidonoyl Ethanolamine; biliverdin; (S)-2-aminobutanoate; N-acetylmethionine; 13(S)-HPODE; 5(S)-HETE; prostaglandin J2; lipoxin A4; lipoxin B4; anandamide; 5,6-EET; 11,12-EET; 14,15-EET; 9(10)-EpOME; 12(13)-EpOME; 6-oxo-prostaglandin F1alpha; 5beta-cholestane-3alpha,7alpha,12alpha,24s,25-pentol; 8-Dehydrocholesterol; N-acetyl-L-alanine; N-acetyl-L-asparagine; beta-hydroxy-beta-methylbutyrate; 3-O-methyldopa; 6-trans-LTB4; 15(S)-HETrE; 15-deoxy-PGD2; androsterone sulfate; 5,12,20-TriHETE; 15(S)-HEPE; leukotriene B5; 14,15-DiHETE; cortisone; C12:0-Ethanolamide, Didecanoyl Ethanolamide; Dihomo-Gamma-Linolenoyl Ethanolamide; Docosahexaenoyl Ethanolamide; Docosatetraenoyl Ethanolamide (22:4, Delta 7, 10, 13, 16); Dodecanedioic Acid; (9E)-octadecenoylcarnitine; N-formimino-L-glutamate; methylmalonate; Heptadecanoyl Thanolamide (C17:0); Hexadecenoyl Ethanolamide, C16:1-Ethanolamide (Delta 9); Hexadecanediocacid; homogentisate; Homocarnosine; Homocitrulline; hexanoyl-CoA; 20-COOH-LTB4; 20-OH-LTB4; Linoleoyl Ethanolamide; linoleic-carnitine; L-pipecolate; 1-Arachidonoyl Glycerol; 1-Linoleoylglycerol; 1-Oleoylglycerol; 1-Palmitoylglycerol; 1-Stearoylglycerol; (R)-mevalonate; inositol-1-phosphate; N-acetyl-L-aspartate; N-(omega)-hydroxyarginine; Oleoyl Ethanolamide; 1-Arachidonoylglycerophosphoinositol; 1-Palmitoylglycerophosphoinositol; 1-Stearoylglycerophosphoinositol; 2-Linoleoylglycerophosphocholine; 2-Oleoylglycerophosphocholine; 2-Palmitoylglycerophosphocholine; 2-Stearoylglycerophosphocholine; 1-Arachidonoyl-Glycero-3-Phosphocholine; 1-Docosahexaenoylglycerophosphocholine; 1-Eicosadienoylglycerophosphocholine (Delta 11,14); 1-Eicosatrienoylglycerophosphocholine (Delta 11, 14, 17); 1-Heptadecanoylglycerophosphocholine; 1-Linoleoylglycerophosphocholine (Delta 9,12); 1-Myristoylglycerophosphocholine; 1-Pentadecanoylglycerophosphocholine, Sn1-Lpc (15:0); 1-Octadeca-Trienoylglycerophosphocholine, Sn1-Lpc (18:3, Delta 9, 12, 15); 1-Octadeca-Trienoylglycerophosphocholine, Sn1-Lpc (18:3, Delta 6, 9, 12); 1-Nonadecanoylglycerophosphocholine, Sn1-Lpc (19:0); 1-Eicosenoylglycerophosphocholine (Delta 11) ,Sn1-Lpc (20:1); 1-Dihomo-Linolenoylglycerophosphocholine (20:3, Delta 8, 11, 14), Lysopc A C20:3; 1-Eicosatetraenoylglycerophosphocholine (Delta 8, 11, 14, 17), Sn1-Lpc (20:4); 1-Eicosapentenoylglycerophosphocholine (Delta 5, 8, 11, 14, 17), Sn1-Lpc (20:5); 1-Docosatetraenoylglycerophosphocholine (Delta 7, 10, 13, 16), Sn1-Lpc (22:4); 1-Docosapentenoylglycerophosphocholine (Delta 7, 10, 13, 16, 19), Sn1-Lpc (22:5)-W3; 1-Docosapentenoylglycerophosphocholine (Delta 4, 7, 10, 13, 16), Sn1-Lpc (22:5)-W6; 1-Docosahexenoylglycerophosphocholine (Delta 4, 7, 10, 13, 16, 19), Sn1-Lpc (22:6); 1-Lignocericylglycerophosphocholine (24:0), Lysopc A C24; Lysopc A C26:1 (Delta 5); Lysopc A C28:0; Lysopc A C28:1 (Delta 5); 1-Oleoylglycerophosphocholine (Delta 9); 1-Palmitoylglycerophosphocholine; 1-Palmitoleoylglycerophosphocholine (Delta 9); 1-Stearoylglycerophosphocholine; L-hydroxylysine; 1-Didecanoylglycerophosphoethanolamine (C12:0 Pe); 1-Tridecanoylglycerophosphoethanolamine (C13:0 Pe); 1-Myristoylglycerophosphoethanolamine (C14:0 Pe); 1-Pentadecanoylglycerophosphoethanolamine (C15:0 Pe); 1-Hexadecenoylglycerophosphoethanolamine (C16:1 Pe, Delta 9); 1-Heptadecanoylglycerophosphoethanolamine (C17:0 Pe); 1-Eicosatrienoylglycerophosphoethanolamine (Delta 11, 14, 17), Lpe (20:3); 1-Docosatetraenoyglycerophosphoethanolamine (22:4, Delta 7, 10, 13, 16); 1-Docosahexenoylglyceroethanolamine (Delta 4, 7, 10, 13, 16, 19), Lpe (22:6); 2-Linoleoylglycerophosphoethanolamine; 1-Arachidonoyl-Sn-Glycero-3-Phosphoethanolamine; 1-Dihomo-Linolenoylglycerophosphoethanolamine (20:3, Delta 8, 11, 14); 1-Linoleoylglycerophosphoethanolamine (Delta 9,12); Pentadecanoyl Thanolamide (C15:0); 1-Oleoylglycerophosphoethanolamine (Delta 9); 1-Palmitoylglycerophosphoethanolamine; 1-Stearoylglycerophosphoethanolamine; Palmitoylethanolamide; saccharopine; Sebacicacid; Sm (D18:0/24:1), Sphingomyelin; Sm (D18:1/14:0), Sphingomyelin; Sm (D18:1/15:0), Sphingomyelin; Sm (D18:1/16:0), Sphingomyelin; Sm (D18:1/16:1), Sphingomyelin; Sm (D18:1/17:0), Sphingomyelin; Sm (D18:1/18:0), Sphingomyelin; Sm (D18:1/18:1), Sphingomyelin; Sm (D18:1/20:0), Sphingomyelin; Sm (D18:1/20:1), Sphingomyelin; Sm (D18:1/21:0), Sphingomyelin; Sm (D18:1/22:0), Sphingomyelin; Sm (D18:1/22:1), Sphingomyelin; Sm (D18:1/23:0), Sphingomyelin; Sm (D18:0/24:0), Sphingomyelin; Sm (D18:0/25:0), Sphingomyelin; Stearoyl Ethanolamide; Suberic Acid.
Boundary reactions, extracellular, both ways: Cia-5,8, Tetradecadienoic Acid; C14:0-Ethanolamide, Tetradecanoyl Ethanolamide; threonate; N6,N6,N6-trimethyl-L-lysine; Tridecanoyl Thanolamide (C13:0); tetradecenoylcarnitine(5); Thromboxane B2; urocanate; 10-HETE; 1-Vaccenoyl-Cholesterol, Cholesterol-Ester (18:1, Delta 11); 1-Linoleoyl-Cholesterol, Cholesterol-Ester (18:2, Delta 9, 12); 1-Gamma-Linolenoyl-Cholesterol, Cholesterol-Ester (18:3, Delta 6, 9, 12); Cholesteryl Arachidonate, Cholesterol-Ester (20:4, Delta 5,8,11,14); 1-Timnodnoyl-Cholesterol, Cholesterol-Ester (20:5, Delta 5,8,11,14,17); Cholesteryl Docosahexanoate, Cholesterol-Ester (22:6, Delta 4,7,10,13,16,19); Acetyl Isoleucine (Chemspider Id: 9964364); N-Acetylleucine; Acetylhomoserine; Phenylacetylglycine_phacgly; 3-(3-Hydroxy-Phenyl)Propionate; 3-methoxytyramine; 5-aminolevulinate; D-Arabitol; N-acetyl-L-glutamate; allantoin; cis-gondoic acid; (8Z,11Z,14Z)-Eicosatrienoic Acid; lauric acid; Glycerol 2-Phosphate; glycolate; L-cysteate; OAA; phenylacetate; Phenyllactate; 3-phosphoserine; (9E)-tetradecenoic acid; 3-Hydroxycinnamic Acid; 3-Hydroxyphenylpropionic Acid (3-Hppa); hippurate; Phenylacetylglycine; benzoate; P-Cresol; P-Cresol Sulfate; Indoxyl Sulfate; normetanephrine; 16alpha-hydroxyestrone; retinal; Maltotetraose; L-Prolinylglycine; dihydrobiopterin; tetrahydrobiopterin; Alanyl-Arginyl-Cysteine; Alanyl-Arginyl-Glycine; Alanyl-Asparaginyl-Leucine; Alanyl-Glycyl-Lysine; Alanyl-Histidyl-Alanine; Alanyl-Lysine-Threonine; Arginyl-Alanyl-Alanine; Arginyl-Alanine-Phenylalanine; Arginyl-Alanyl-Threonine; Arginyl-Arginine; Arginyl-Arginyl-Lysine; Arginyl-Arginyl-Metheonine; Arginyl-Cystinyl-Glycine; Arginyl-Cystinyl-Serine; Arginyl-Glutamyl-Glutamate; Arginyl-Glutamyl-Proline; Arginyl-Glycyl-Glycine; Arginyl-Histidyl-Threonine; Arginyl-Leucyl-Phenylalanine; Arginyl-Lysyl-Aspartate; Arginyl-Phenylalanine-Arginine; Arginyl-Prolyl-Methionine; Arginyl-Prolyl-Threonine; Arginyl-Seryl-Serine; Argtyrval; Arginyl-Valyl-Cysteine; Arginyl-Valyl-Tryptophan; Asparaginyl-Asparaginyl-Arginine; Asparaginyl-Cysteinyl-Cysteine; Asparaginyl-Methionyl-Proline; Asparaginyl-Phenylalanyl-Aspartate; Asparaginyl-Phenylalanyl-Cysteine; Asparaginyl-Tyrosyl-Glycine; Asparaginyl-Tyrosyl-Phenylalanine; Asparaginyl-Tyrosyl-Threonine; Asparaginyl-Alanyl-Arginine; Aspartyl-Asparaginyl-Glutamate; Aspartyl-Glutamate; Aspartyl-Glutamyl-Proline; Aspartyl-Glutamyl-Tryptophan; Aspartyl-Histidyl-Cysteine; Aspartyl-Histidyl-Proline; Aspartyl-Lysyl-Glutamate; Aspartyl-Lysyl-Histidine; Aspartyl-Methionyl-Aspartate; Aspartyl-Prolyl-Lysine; Aspartyl-Valyl-Asparagine; Cystyl-Asparaginyl-Methionine; Cystyl-Aspartyl-Phenylalanine; Cystyl-Cysteine; Cystyl-Glutaminyl-Methionine; Cystyl-Glutamyl-Histidine; Cystyl-Glutamyl-Tryptophan; Cystyl-Leucyl-Threonine; Cystyl-Seryl-Methionine; Cystyl-Tyrosyl-Asparagine; Glutaminyl-Asparaginyl-Glutamine; Glutaminyl-Histidyl-Histidine; Glutaminyl-Histidyl-Lysine; Glutaminyl-Lysyl-Lysine; Glutaminyl-Lysyl-Tryptophan; Glutaminyl-Prolyl-Glutamate; Glutaminyl-Tryptophanyl-Glutamate; Glutaminyl-Tyrosyl-Leucine; Glutaminyl-Arginyl-Leucine; Glutaminyl-Asparaginyl-Leucine; Glutamyl-Glutamate; Glutamyl-Isoleucyl-Lysine; Glutamyl-Leucine; Glutamyl-Methionine; Glutamyl-Methioninyl-Histidine; Glutamyl-Threonine; Glutamyl-Threonyl-Lysine; Glutamyl-Tryptophanyl-Alanine; Glycyl-Histidyl-Asparagine; Glycyl-Histidyl-Lysine; Glycyl-Lysyl-Cysteine; Glycyl-Lysyl-Phenylalanine; Glycyl-Tyrosyl-Lysine; Glycyl-Valyl-Histidine; Histidyl-Arginyl-Cysteine; Histidyl-Arginyl-Serine; Histidyl-Aspartate; Histidyl-Cystyl-Cysteine; Histidyl-Glutaminyl-Alanine; Histidyl-Glutamate; Histidyl-Glutamyl-Glutamine; Histidyl-Lysyl-Lysine; Histidyl-Histidyl-Lysine; Histidyl-Lysyl-Alanine; Histidyl-Lysyl-Glutamate; Histidyl-Lysyl-Isoleucine; Histidyl-Lysyl-Threonine; Histidyl-Lysyl-Valine; Histidyl-Methionine; Histidyl-Methionyl-Glutamine; Histidyl-Phenylalanyl-Arginine; Histidyl-Prolyl-Lysine; Histidyl-Tryptophanyl-Histidine.

Subsystem: Exchange/demand reactions